Model Exported from COBRA Toolbox (hongzhonglu/yeast_GEM_multi_omics_analysis): Arginine biosynthesis
Organism: Saccharomyces cerevisiae S288C
7 reactions and 6 genes.

1. ornithine carbamoyltransferase
   carbamoyl phosphate + ornithine => H+ + L-citrulline + phosphate  (cytoplasm)
   Genes: ARG3

2. argininosuccinate synthase
   ATP + L-aspartate + L-citrulline <=> (N(omega)-L-arginino)succinic acid + AMP + diphosphate + H+  (cytoplasm)
   Genes: ARG1
   Note: MetaNetX ID curated (PR #220)

3. argininosuccinate lyase
   (N(omega)-L-arginino)succinic acid <=> fumarate + L-arginine  (cytoplasm)
   Genes: ARG4
   Note: MetaNetX ID curated (PR #220)

4. acetylglutamate kinase
   ATP + N-acetyl-L-glutamate => ADP + N-acetyl-L-gamma-glutamyl phosphate  (cytoplasm)
   Genes: ARG56

5. N-acetyl-g-glutamyl-phosphate reductase
   H+ + N-acetyl-L-gamma-glutamyl phosphate + NADPH => 2-acetamido-5-oxopentanoate + NADP(+) + phosphate  (cytoplasm)
   Genes: ARG56

6. acteylornithine transaminase
   2-acetamido-5-oxopentanoate + L-glutamate => 2-oxoglutarate + N(2)-acetyl-L-ornithine  (cytoplasm)
   Genes: ARG8

7. ornithine transacetylase
   L-glutamate + N(2)-acetyl-L-ornithine => N-acetyl-L-glutamate + ornithine  (cytoplasm)
   Genes: ARG7